Model Exported from COBRA Toolbox (Porthmeus/MeMoMe): (46) Vitamin B9- formate assimilation into 5,10-methylenetetrahydrofolate
Organism: an organism or community that the file does not name
3 reactions.

reaction | equation | compartment | EC | gene rule | PMID
Formate:tetrahydrofolate ligase (ADP-forming) | ATP + Formate + Tetrahydrofolate -> ADP + Phosphate + 10-Formyltetrahydrofolate | cytosol | 6.3.4.3 | - | -
5,10-Methenyltetrahydrofolate 5-hydrolase(decyclizing) | H+ + 10-Formyltetrahydrofolate <-> H2O + 5-10-Methenyltetrahydrofolate | cytosol | 3.5.4.9 | - | -
5,10-methylenetetrahydrofolate:NADP+ oxidoreductase | NADP + 5-10-Methylenetetrahydrofolate <-> NADPH + 5-10-Methenyltetrahydrofolate | cytosol | 1.5.1.5 | - | -